1460650.0 (lanl/friendlyNets): Pyrimidine metabolism
Organism: Bacillus sp. JCM 19056
62 reactions and 36 genes.
The model file names no subsystems; reactions are grouped by the subsystem or pathway that their identifiers have in BiGG, VMH, KEGG or MetaCyc, so a group may be only a fragment of its pathway.

1. ATP:CMP phosphotransferase (rxn00364_c0), EC 2.7.4.14, 2.7.4.25
   ATP + CMP + H+ <=> ADP + CDP  (cytosol)
   Genes: WP_014305316.1

2. 2'-Deoxycytidine diphosphate:oxidized-thioredoxin 2'-oxidoreductase (rxn06076_c0), EC 1.17.4.1
   CDP + trdrd => H2O + dCDP + trdox  (cytosol)
   Genes: WP_024085331.1 and WP_003154061.1 and WP_003154060.1

3. ATP:dCDP phosphotransferase (rxn01673_c0), EC 2.7.4.6
   dCDP + ATP <=> dCTP + ADP  (cytosol)
   Genes: WP_003153455.1

4. dCTP:cytidine 5'-phosphotransferase (rxn01705_c0), EC 2.7.1.48
   Cytidine + dCTP <=> CMP + H+ + dCDP  (cytosol)
   Genes: WP_003152763.1

5. ATP:dCMP phosphotransferase (rxn01219_c0), EC 2.7.4.14, 2.7.4.25
   dCMP + ATP + H+ <=> ADP + dCDP  (cytosol)
   Genes: WP_014305316.1

6. dCTP:uridine 5'-phosphotransferase (rxn01674_c0), EC 2.7.1.48
   Uridine + dCTP <=> H+ + UMP + dCDP  (cytosol)
   Genes: WP_003152763.1

7. dATP:uridine 5'-phosphotransferase (rxn01129_c0), EC 2.7.1.48
   dATP + Uridine <=> dADP + H+ + UMP  (cytosol)
   Genes: WP_003152763.1

8. Uridine 5'-monophosphate phosphohydrolase (rxn00708_c0), EC 3.1.3.5
   H2O + UMP => Phosphate + Uridine  (cytosol)
   Genes: WP_176283194.1

9. dTTP:uridine 5'-phosphotransferase (rxn01516_c0), EC 2.7.1.48
   Uridine + TTP => H+ + UMP + dTDP  (cytosol)
   Genes: WP_003152763.1

10. dGTP:uridine 5'-phosphotransferase (rxn01370_c0), EC 2.7.1.48
   dGTP + Uridine <=> H+ + UMP + dGDP  (cytosol)
   Genes: WP_003152763.1

11. ATP:UMP phosphotransferase (rxn00119_c0), EC 2.7.4.14, 2.7.4.22, 2.7.4.4
   ATP + H+ + UMP <=> ADP + UDP  (cytosol)
   Genes: WP_003154213.1

12. dUTP:uridine 5'-phosphotransferase (rxn01679_c0), EC 2.7.1.48
   Uridine + dUTP <=> H+ + UMP + dUDP  (cytosol)
   Genes: WP_003152763.1

13. ITP:uridine 5'-phosphotransferase (rxn00715_c0), EC 2.7.1.48
   ITP + Uridine <=> H+ + IDP + UMP  (cytosol)
   Genes: WP_003152763.1

14. ITP:cytidine 5'-phosphotransferase (rxn00707_c0), EC 2.7.1.48
   ITP + Cytidine <=> IDP + CMP + H+  (cytosol)
   Genes: WP_003152763.1

15. dUTP:cytidine 5'-phosphotransferase (rxn01706_c0), EC 2.7.1.48
   dUTP + Cytidine <=> dUDP + CMP + H+  (cytosol)
   Genes: WP_003152763.1

16. ATP:dUDP phosphotransferase (rxn01678_c0), EC 2.7.4.6
   ATP + dUDP <=> ADP + dUTP  (cytosol)
   Genes: WP_003153455.1

17. ATP:dUMP phosphotransferase (rxn01517_c0), EC 2.7.4.4, 2.7.4.9
   ATP + H+ + dUMP <=> ADP + dUDP  (cytosol)
   Genes: WP_004264737.1

18. dGTP:cytidine 5'-phosphotransferase (rxn01510_c0), EC 2.7.1.48
   dGTP + Cytidine <=> CMP + H+ + dGDP  (cytosol)
   Genes: WP_003152763.1

19. ATP:dTDP phosphotransferase (rxn01512_c0), EC 2.7.4.6
   ATP + dTDP <=> ADP + TTP  (cytosol)
   Genes: WP_003153455.1

20. dTTP:cytidine 5'-phosphotransferase (rxn01515_c0), EC 2.7.1.48
   TTP + Cytidine => CMP + H+ + dTDP  (cytosol)
   Genes: WP_003152763.1

21. ATP:dTMP phosphotransferase (rxn01513_c0), EC 2.7.4.12, 2.7.4.13, 2.7.4.9
   ATP + H+ + dTMP <=> ADP + dTDP  (cytosol)
   Genes: WP_004264737.1

22. UTP:uridine 5'-phosphotransferase (rxn00712_c0), EC 2.7.1.48
   UTP + Uridine => UDP + H+ + UMP  (cytosol)
   Genes: WP_003152763.1

23. Uridine:phosphate alpha-D-ribosyltransferase (rxn01366_c0), EC 2.4.2.2, 2.4.2.3
   Phosphate + Uridine <=> Uracil + Ribose 1-phosphate  (cytosol)
   Genes: WP_102422091.1

24. UMP:diphosphate phospho-alpha-D-ribosyltransferase (rxn00711_c0), EC 2.4.2.9
   Uracil + PRPP => PPi + H+ + UMP  (cytosol)
   Genes: WP_003154392.1 and WP_003151154.1

25. deoxyuridine:orthophosphate 2-deoxy-D-ribosyltransferase (rxn01799_c0), EC 2.4.2.1, 2.4.2.23, 2.4.2.3
   Phosphate + Deoxyuridine <=> Uracil + deoxyribose-1-phosphate  (cytosol)
   Genes: WP_102422091.1 or WP_003153702.1 or WP_003153340.1

26. thymidine:phosphate deoxy-alpha-D-ribosyltransferase (rxn01146_c0), EC 2.4.2.2, 2.4.2.4
   Thymidine + Phosphate <=> Thymine + deoxyribose-1-phosphate  (cytosol)
   Genes: WP_102422091.1

27. Cytidine:orthophosphate alpha-D-ribosyltransferase (rxn01648_c0), EC 2.4.2.2
   Phosphate + Cytidine <=> Cytosine + Ribose 1-phosphate  (cytosol)
   Genes: WP_102422091.1

28. GTP:uridine 5'-phosphotransferase (rxn00713_c0), EC 2.7.1.48
   GTP + Uridine => GDP + H+ + UMP  (cytosol)
   Genes: WP_003152763.1

29. ATP:uridine 5'-phosphotransferase (rxn00709_c0), EC 2.7.1.48
   ATP + Uridine => ADP + H+ + UMP  (cytosol)
   Genes: WP_003152763.1

30. dATP:cytidine 5'-phosphotransferase (rxn01128_c0), EC 2.7.1.48
   dATP + Cytidine <=> CMP + H+ + dADP  (cytosol)
   Genes: WP_003152763.1

31. NADPH:oxidized-thioredoxin oxidoreductase (rxn05289_c0), EC 1.6.4.5, 1.8.1.9
   NADPH + H+ + trdox <=> NADP + trdrd  (cytosol)
   Genes: WP_031378399.1 or WP_077722531.1 or WP_070081340.1 or WP_007407423.1

32. 2'-Deoxyuridine 5'-diphosphate:oxidized-thioredoxin 2'-oxidoreductase (rxn06075_c0), EC 1.17.4.1
   UDP + trdrd => H2O + dUDP + trdox  (cytosol)
   Genes: WP_024085331.1 and WP_003154061.1 and WP_003154060.1

33. ATP:CDP phosphotransferase (rxn00409_c0), EC 2.7.4.6
   ATP + CDP <=> ADP + CTP  (cytosol)
   Genes: WP_003153455.1

34. CTP diphosphohydrolase (diphosphate-forming) (rxn00367_c0), EC 3.6.1.-, 3.6.1.65, 3.6.1.8
   H2O + CTP => PPi + CMP + 2 H+  (cytosol)
   Genes: WP_077721690.1

35. ATP:2'-deoxy-5-hydroxymethylcytidine-5'-diphosphate phosphotransferase (rxn00107_c0), EC 2.7.4.6
   2'-Deoxy-5-hydroxymethylcytidine-5'-diphosphate + ATP => 2'-Deoxy-5-hydroxymethylcytidine-5'-triphosphate + ADP  (cytosol)
   Genes: WP_003153455.1

36. (S)-Dihydroorotate amidohydrolase (rxn01465_c0), EC 3.5.2.3
   S-Dihydroorotate + H2O <=> N-Carbamoyl-L-aspartate + H+  (cytosol)
   Genes: WP_176283312.1

37. 2',3'-Cyclic CMP 3'-nucleotidohydrolase (rxn02762_c0), EC 3.1.4.16
   2',3'-Cyclic CMP + H2O => 3'-CMP + H+  (cytosol)
   Genes: WP_176283194.1

38. Cytidine-5'-monophosphate phosphohydrolase (rxn00363_c0), EC 3.1.3.5, 3.1.3.91
   H2O + CMP => Phosphate + Cytidine  (cytosol)
   Genes: WP_176283194.1

39. GTP:cytidine 5'-phosphotransferase (rxn00369_c0), EC 2.7.1.-, 2.7.1.48
   GTP + Cytidine => GDP + CMP + H+  (cytosol)
   Genes: WP_003152763.1

40. ATP:cytidine 5'-phosphotransferase (rxn00365_c0), EC 2.7.1.-, 2.7.1.213, 2.7.1.48
   ATP + Cytidine => ADP + CMP + H+  (cytosol)
   Genes: WP_003152763.1

41. UTP:cytidine 5'-phosphotransferase (rxn00368_c0), EC 2.7.1.48
   UTP + Cytidine => UDP + CMP + H+  (cytosol)
   Genes: WP_003152763.1

42. Cytidine aminohydrolase (rxn01368_c0), EC 3.5.4.5
   H2O + H+ + Cytidine => NH3 + Uridine  (cytosol)
   Genes: WP_003152976.1

43. 2',3'-Cyclic UMP 3'-nucleotidohydrolase (rxn02522_c0), EC 3.1.4.16
   2',3'-Cyclic UMP + H2O => 3'-UMP + H+  (cytosol)
   Genes: WP_176283194.1

44. P1,P4-bis(5'-uridyl)-tetraphosphate uridylohydrolase (rxn00714_c0), EC 3.6.1.17
   UppppU + H2O => UTP + H+ + UMP  (cytosol)
   Genes: WP_077722060.1

45. Uridine triphosphate pyrophosphohydrolase (rxn00463_c0), EC 3.6.1.19, 3.6.1.8
   H2O + UTP => PPi + 2 H+ + UMP  (cytosol)
   Genes: WP_077721690.1

46. UTP:L-glutamine amido-ligase (ADP-forming) (rxn00412_c0), EC 6.3.4.2
   H2O + ATP + L-Glutamine + UTP => ADP + Phosphate + L-Glutamate + CTP + 2 H+  (cytosol)
   Genes: WP_003151098.1

47. UTP:ammonia ligase(ADP-forming) (rxn00410_c0), EC 6.3.4.2
   ATP + NH3 + UTP => ADP + Phosphate + CTP + 2 H+  (cytosol)
   Genes: WP_003151098.1

48. ATP:UDP phosphotransferase (rxn00117_c0), EC 2.7.4.6
   ATP + UDP <=> ADP + UTP  (cytosol)
   Genes: WP_003153455.1

49. hydrogen-carbonate:L-glutamine amido-ligase (ADP-forming, carbamate-phosphorylating) (rxn00414_c0), EC 6.3.5.5
   H2O + 2 ATP + L-Glutamine + H2CO3 => 2 ADP + Phosphate + L-Glutamate + 2 H+ + Carbamoylphosphate  (cytosol)
   Genes: (WP_071391856.1 or WP_032857786.1) and (WP_077722180.1 or WP_156735205.1)

50. Carbamoyl-phosphate:L-aspartate carbamoyltransferase (rxn01018_c0), EC 2.1.3.2
   L-Aspartate + Carbamoylphosphate => Phosphate + H+ + N-Carbamoyl-L-aspartate  (cytosol)
   Genes: WP_070081798.1

51. (S)-dihydroorotate:NAD+ oxidoreductase (rxn01361_c0), EC 1.3.1.14, 1.3.3.2
   NAD + S-Dihydroorotate <=> NADH + H+ + Orotate  (cytosol)
   Genes: WP_003154377.1 or WP_003154380.1

52. Orotidine-5'-phosphate:diphosphate phospho-alpha-D-ribosyl-transferase (rxn01362_c0), EC 2.4.2.10
   Orotate + PRPP => PPi + H+ + Orotidylic acid  (cytosol)
   Genes: WP_014721158.1

53. orotidine-5'-phosphate carboxy-lyase (UMP-forming) (rxn00710_c0), EC 4.1.1.23
   Orotidylic acid + H+ => UMP + CO2  (cytosol)
   Genes: WP_077722181.1

54. 2'-Deoxycytidine 5'-monophosphate phosphohydrolase (rxn01218_c0), EC 3.1.3.-, 3.1.3.5
   H2O + dCMP => Deoxycytidine + Phosphate  (cytosol)
   Genes: WP_176283194.1

55. ATP:deoxycitidine 5'-phosphotransferase (rxn01220_c0), EC 2.7.1.145, 2.7.1.74
   ATP + Deoxycytidine => ADP + H+ + dCMP  (cytosol)
   Genes: WP_015388792.1

56. dCMP aminohydrolase (rxn01217_c0), EC 3.5.4.12
   H2O + H+ + dCMP => dUMP + NH3  (cytosol)
   Genes: WP_003152868.1

57. 2'-Deoxyuridine 5'-monophosphate phosphohydrolase (rxn01521_c0), EC 3.1.3.5
   H2O + dUMP => Phosphate + Deoxyuridine  (cytosol)
   Genes: WP_176283194.1

58. ATP:deoxyuridine 5'-phosphotransferase (rxn01518_c0), EC 2.7.1.21
   Deoxyuridine + ATP => ADP + H+ + dUMP  (cytosol)
   Genes: WP_038464350.1

59. 5,10-Methylenetetrahydrofolate:dUMP C-methyltransferase (rxn01520_c0), EC 2.1.1.45
   5-10-Methylenetetrahydrofolate + dUMP => dTMP + Dihydrofolate  (cytosol)
   Genes: WP_003153622.1

60. Thymidylate 5'-phosphohydrolase (rxn01145_c0), EC 3.1.3.35, 3.1.3.5
   dTMP + H2O => Phosphate + Thymidine  (cytosol)
   Genes: WP_176283194.1

61. ATP:thymidine 5'-phosphotransferase (rxn01143_c0), EC 2.7.1.21
   ATP + Thymidine => ADP + H+ + dTMP  (cytosol)
   Genes: WP_038464350.1

62. Deoxycytidine aminohydrolase (rxn01800_c0), EC 3.5.4.14, 3.5.4.5
   H2O + H+ + Deoxycytidine => NH3 + Deoxyuridine  (cytosol)
   Genes: WP_003152976.1